One subsystem of 1208_or_mb1_mdr_rdr_dp_mb2_lib_bz_fix (JorgeAEP/JorgeEspejel_MasterThesis), a genome-scale metabolic model of an organism or community that the file does not name: 52 reactions and 1 gene.
The model file names no subsystems; reactions are grouped by the subsystem or pathway that their identifiers have in BiGG, VMH, KEGG or MetaCyc, so a group may be only a fragment of its pathway.

reaction | equation | compartment | EC | gene rule | PMID
1,4-alpha-D-glucan transport via diffusion (extracellular to periplasm) irreversible | 1,4-alpha-D-glucan [extracellular space] → 1,4-alpha-D-glucan [periplasm] | several | 2.4.1.161 | - | -
2 5 diketo D gluconate transport via diffusion  extracellular to periplasm | 2,5-diketo-D-gluconate [extracellular space] ⇌ 2,5-diketo-D-gluconate [periplasm] | several | - | - | -
Ketogluconate transport via diffusion  extracellular to periplasm | 2-Dehydro-D-gluconate [extracellular space] ⇌ 2-Dehydro-D-gluconate [periplasm] | several | - | - | -
3-methylbutanoic acid transport via diffusion (extracellular to periplasm) | 3-Methylbutanoic acid [extracellular space] ⇌ 3-Methylbutanoic acid [periplasm] | several | - | - | -
3OXOADPt LPAREN ex RPAREN | 3-Oxoadipate [extracellular space] ⇌ 3-Oxoadipate [periplasm] | several | - | - | -
4 Oxopentanoate transport via diffusion | 4 Oxopentanoate [extracellular space] ⇌ 4 Oxopentanoate [periplasm] | several | - | - | -
L oxoproline transport via diffusion  extracellular | 5-Oxoproline [extracellular space] ⇌ 5-Oxoproline [periplasm] | several | - | - | -
L Alaninylhistidine transport via diffusion  extracellular to periplasm | L alaninylhistidine [extracellular space] ⇌ L alaninylhistidine [periplasm] | several | - | - | -
L Alaninylleucine transport via diffusion  extracellular to periplasm | L alaninylleucine [extracellular space] ⇌ L alaninylleucine [periplasm] | several | - | - | -
L Alaninylthreonine transport via diffusion  extracellular to periplasm | L alaninylthreonine [extracellular space] ⇌ L alaninylthreonine [periplasm] | several | - | - | -
L Alaninyltryptophan transport via diffusion  extracellular to periplasm | L alaninyltryptophan [extracellular space] ⇌ L alaninyltryptophan [periplasm] | several | - | - | -
Ampicilin transport  extracellular | Ampicillin [extracellular space] ⇌ Ampicillin [periplasm] | several | - | - | -
Arsenate transporter (extracellular to periplasm) | Arsenate [extracellular space] ⇌ Arsenate [periplasm] | several | - | - | -
Beta Alaninamide transport via diffusion  extracellular to periplasm | Beta Alaninamide [extracellular space] ⇌ Beta Alaninamide [periplasm] | several | - | - | -
Benzyl alcohol transport via diffusion (extraorganism to periplasm) | Benzyl alcohol [periplasm] ⇌ Benzyl alcohol [extracellular space] | several | - | - | -
L Carnosine transport via diffusion  extracellular to periplasm | L-Carnosine [extracellular space] ⇌ L-Carnosine [periplasm] | several | - | - | -
Chloramphenicol transport via TolC system | Chloramphenicol [periplasm] + H+ [periplasm] → Chloramphenicol [extracellular space] + H+ [cytosol] | several | - | GJPKOK_02666 | -
Co transport via diffusion (extracellular to periplasm) | Carbon monoxide [extracellular space] ⇌ Carbon monoxide [periplasm] | several | - | none (spontaneous) | -
Creatine transport via diffusion  extracellular to periplasm | Creatine cytosol [extracellular space] ⇌ Creatine cytosol [periplasm] | several | - | - | -
Creatinine transport via diffusion  extracellular to periplasm | Creatinine [extracellular space] ⇌ Creatinine [periplasm] | several | - | - | -
Dimethyl sulfone transport via diffusion  extracellular to periplasm | Dimethyl sulfone [extracellular space] ⇌ Dimethyl sulfone [periplasm] | several | - | - | -
D valine transport via diffusion  extracellular to periplasm | D Valine [extracellular space] ⇌ D Valine [periplasm] | several | - | - | -
L ectoine transport via diffusion  extracellular to periplasm | L Ectoine [extracellular space] ⇌ L Ectoine [periplasm] | several | - | - | -
Ferric-dicitrate transport via ton system (extracellular) | Fe(III)dicitrate [extracellular space] + H+ [periplasm] → Fe(III)dicitrate [periplasm] + H+ [cytosol] | several | - | - | -
Fe-enterobactin transport via ton system (extracellular) | Fe-enterobactin [extracellular space] + H+ [periplasm] → Fe-enterobactin [periplasm] + H+ [cytosol] | several | - | - | -
Gallate outer membrane porin transport | Gallic acid [extracellular space] ⇌ Gallic acid [periplasm] | several | - | - | -
Glutarate transport via diffusion  extracellular to periplasm | Glutarate [extracellular space] ⇌ Glutarate [periplasm] | several | - | - | -
L Glycinylglutamine transport via diffusion  extracellular to periplasm | L glycinylglutamine [extracellular space] ⇌ L glycinylglutamine [periplasm] | several | - | - | -
L Histidinylglycine transport via diffusion  extracellular to periplasm | L glycinylglutamate [extracellular space] ⇌ L glycinylglutamate [periplasm] | several | - | - | -
L Glycinylglycine transport via diffusion  extracellular to periplasm | Glycylglycine [extracellular space] ⇌ Glycylglycine [periplasm] | several | - | - | -
L Glycinylmethionine transport via diffusion  extracellular to periplasm | L Glycinylmethionine [extracellular space] ⇌ L Glycinylmethionine [periplasm] | several | - | - | -
L GlyPhe transport via diffusion  extracellular to periplasm | Glycylphenylalanine [extracellular space] ⇌ Glycylphenylalanine [periplasm] | several | - | - | -
L Glycinylserine transport via diffusion  extracellular to periplasm | L glycinylserine [extracellular space] ⇌ L glycinylserine [periplasm] | several | - | - | -
Bicarbonate transport via diffusion (extracellular to periplasm) | Bicarbonate [extracellular space] ⇌ Bicarbonate [periplasm] | several | - | - | -
L Histidinylglycine transport via diffusion  extracellular to periplasm | L histidinylglycine [extracellular space] ⇌ L histidinylglycine [periplasm] | several | - | - | -
L Histidinylhistidine transport via diffusion  extracellular to periplasm | L histidinylhistidine [extracellular space] ⇌ L histidinylhistidine [periplasm] | several | - | - | -
Indole 3 acetate transport  exterior | Indole 3 acetate [periplasm] ⇌ Indole 3 acetate [extracellular space] | several | - | - | -
Leucylleucine transport via diffusion  extracellular to periplasm | Leucylleucine [extracellular space] ⇌ Leucylleucine [periplasm] | several | - | - | -
Linoleic acid  n C182  transport periplasm | Linoleic acid (all cis C18:2) n-6 [extracellular space] → Linoleic acid (all cis C18:2) n-6 [periplasm] | several | - | - | -
MaltoseMaltotriose transport via diffusion (extracellular to periplasm) irreversible | Maltose [extracellular space] → Maltose [periplasm] | several | - | - | -
M xylene  outer membrane porin transport | M-Xylene [extracellular space] ⇌ M-Xylene [periplasm] | several | - | - | -
Pentasulfonate transport via diffusion  extracellular to periplasm | Pentanesulfonate [extracellular space] ⇌ Pentanesulfonate [periplasm] | several | - | - | -
Protoheme transport irreversible out via diffusion (periplasm to extracellular) | Protoheme [periplasm] → Protoheme [extracellular space] | several | - | - | -
6E  Octadec 6 enoic acid transport via facilitated irreversible diffusion  extracellular to periplasm | Petroselaidic acid [extracellular space] → Petroselaidic acid [periplasm] | several | - | - | -
P xylene  outer membrane porin transport | P-methyltoluene [extracellular space] ⇌ P-methyltoluene [periplasm] | several | - | - | -
R 3 Hydroxy acid transport diffusion C121d6  extracellular to periplasm | 3 Hydroxydodecanoic 6 en acid [periplasm] ⇌ 3 Hydroxydodecanoic 6 en acid [extracellular space] | several | - | - | -
Salmochelin S4 Fe III transport via ton system extracellular | H+ [periplasm] + Salmochelin-S4-Fe-III [extracellular space] → H+ [cytosol] + Salmochelin-S4-Fe-III [periplasm] | several | - | - | -
Trinitrotoluene transport via diffusion  extracellular to periplasm  irreversible | 2 4 6 Trinitrotoluene [extracellular space] → 2 4 6 Trinitrotoluene [periplasm] | several | - | - | -
Toluene  outer membrane porin transport | Toluene [extracellular space] ⇌ Toluene [periplasm] | several | - | - | -
Tetracycline transport via TolC system | H+ [periplasm] + Tetracycline [periplasm] → H+ [cytosol] + Tetracycline [extracellular space] | several | - | GJPKOK_02666 | -
Uridine transport via diffusion (extracellular to periplasm) | Uridine [extracellular space] ⇌ Uridine [periplasm] | several | - | - | -
Vanillate transport via diffusion  extracellular to periplasm | Vanillate [extracellular space] ⇌ Vanillate [periplasm] | several | - | - | -

Subsystem: Transport, Outer Membrane